Galactose metabolism in Streptococcus agalactiae GB00884
Subsystem of AGORA2 Streptococcus agalactiae GB00884, a genome-scale metabolic model of Streptococcus agalactiae GB00884, version 2.01. It holds 8 reactions and 9 genes.

1. 2-dehydro-3-deoxy-6-phosphogalactonate aldolase (DDPGALA), EC 4.1.2.21
   2-Dehydro-3-deoxy-D-galactonate 6-phosphate <=> Glyceraldehyde 3-phosphate + Pyruvate  (cytosol)
   Genes: SAG0344_RS118000 or WP_000358073.1
   MetaNetX MNXR55208

2. Tagatose-bisphosphate aldolase (TGBPA), EC 4.1.2.40
   D-Tagatose 1,6-biphosphate <=> Dihydroxyacetone phosphate + Glyceraldehyde 3-phosphate  (cytosol)
   Genes: SAG0344_RS115195
   MetaNetX MNXR51075

3. galactose-6-phosphate isomerase (GAL6PI), EC 5.3.1.26
   6-Phospho-D-galactose <=> D-Tagatose 6-phosphate  (cytosol)
   Genes: SAG0344_RS115210 or SAG0344_RS115205
   MetaNetX MNXR55526

4. Galactokinase (GALK), EC 2.7.1.6
   ATP + D-Galactose => ADP + D-galactopyranose 1-phosphate + proton  (cytosol)
   MetaNetX MNXR32659

5. Galactose-1-Phosphate Uridylyltransferase (GALT), EC 2.7.7.10, 2.7.7.64
   D-galactopyranose 1-phosphate + proton + UTP <=> Diphosphate + UDP-D-galactose(2-)  (cytosol)
   Genes: SAG0344_RS117375
   Rhea 14212; KEGG R00502; MetaNetX MNXR100014

6. UDPglucose 4-Epimerase (UDPG4E), EC 5.1.3.2
   UDPglucose <=> UDP-D-galactose(2-)  (cytosol)
   Genes: SAG0344_RS115170
   KEGG R00291; MetaNetX MNXR105057

7. UDPglucose-Hexose-1-Phosphate Uridylyltransferase (UGLT), EC 2.7.7.12
   D-galactopyranose 1-phosphate + UDPglucose <=> D-Glucose 1-phosphate + UDP-D-galactose(2-)  (cytosol)
   KEGG R00955; MetaNetX MNXR105090

8. UTP-Glucose-1-Phosphate Uridylyltransferase (GALU), EC 2.7.7.9
   D-Glucose 1-phosphate + proton + UTP <=> Diphosphate + UDPglucose  (cytosol)
   Genes: SAG0344_RS118800 or galU
   MetaNetX MNXR69105